AGORA2 Enterococcus faecalis X98: CoA synthesis
Organism: Enterococcus faecalis X98
10 reactions and 13 genes.

1. 2 dehydropantoate formaldehyde lyase 3 methyl 2 oxobutanoate forming (2DHPL)
   2-Dehydropantoate ⇌ 3-methyl-2-oxobutanoate + formaldehyde  (cytosol)
   Genes: EFOG_RS14640
   MetaNetX MNXR7147

2. acyl-carrier protein synthase (ACPS1), EC 2.7.8.7
   apoprotein + CoA → acyl carrier protein + H+ + adenosine 3,5-bismonophosphate(4-)  (cytosol)
   Genes: EFOG_RS08205 or (EFOG_RS09075 or WP_002358905.1)
   MetaNetX MNXR81542

3. 2-dehydropantoate 2-reductase (DPR), EC 1.1.1.169
   2-Dehydropantoate + H+ + NADPH → NADP+ + (R)-Pantoate  (cytosol)
   Genes: 565641.4.1756.peg or 565641.4.2566.peg or 565641.4.936.peg

4. Pantothenate Kinase (PNTK), EC 2.7.1.33
   ATP + (R)-Pantothenate → D-4-Phosphopantothenate + ADP + H+  (cytosol)
   Genes: 565641.4.1195_7.peg
   Rhea 16376; KEGG R03018; MetaNetX MNXR103050

5. Phosphopantothenate-Cysteine Ligase (PPNCL3), EC 6.3.2.-, 6.3.2.5
   D-4-Phosphopantothenate + ATP + L-cysteine → N-((R)-4-Phosphopantothenoyl)-L-cysteine + AMP + H+ + Diphosphate  (cytosol)
   Genes: EFOG_RS11625
   Rhea 25159; KEGG R04230; MetaNetX MNXR103120

6. Phosphopantothenoylcysteine Decarboxylase (PPCDC), EC 4.1.1.36
   N-((R)-4-Phosphopantothenoyl)-L-cysteine + H+ → CO2 + Pantetheine 4-phosphate  (cytosol)
   Genes: 565641.4.2418.peg
   Rhea 16796; KEGG R03269; MetaNetX MNXR103098

7. Phosphopantetheine Adenylyltransferase (Ec 2.7.7.3) (PTPAT)
   ATP + H+ + Pantetheine 4-phosphate → Dephospho-CoA + Diphosphate  (cytosol)
   Genes: 565641.4.2560_15.peg
   MetaNetX MNXR4514

8. Dephospho Coenzyme A Kinase (DPCOAK), EC 2.7.1.24
   ATP + Dephospho-CoA → ADP + CoA + H+  (cytosol)
   Genes: 565641.4.641_12.peg
   Rhea 18248; KEGG R00130; MetaNetX MNXR97762

9. ATP:Pantothenate 4-Phosphotransferase (r0578), EC 2.7.1.33
   ATP + pantetheine ⇌ ADP + H+ + Pantetheine 4-phosphate  (cytosol)
   Genes: 565641.4.1195_7.peg
   MetaNetX MNXR5843

10. (R)-4-Phosphopantothenate:L-Cysteine Ligase Ec:6.3.2.5 (r0671)
   D-4-Phosphopantothenate + CTP + L-cysteine → N-((R)-4-Phosphopantothenoyl)-L-cysteine + CMP + H+ + Diphosphate  (cytosol)
   Genes: 565641.4.2419.peg
   MetaNetX MNXR4400